Styrene degradation - Acinetobacter sp. Tol 5
KEGG pathway aciz00643
Organism: Acinetobacter sp. Tol 5 (Prokaryotes > Bacteria > other Gammaproteobacteria > Acinetobacter)
Projected from a reference pathway through KEGG orthologs, so not all of it need apply to this organism.
Class: Metabolism > Xenobiotics biodegradation and metabolism

Reactions:
4-Maleylacetoacetate <=> 4-Fumarylacetoacetate (R03181, EC 5.2.1.2). Catalysed by maleylacetoacetate isomerase: TOL5_11150.
4-Fumarylacetoacetate => Fumarate + Acetoacetate. Acetoacetate + Fumarate <=> 4-Fumarylacetoacetate + H2O (R01364, EC 3.7.1.2). Catalysed by fumarylacetoacetase: hmgB (TOL5_11160).
Acrylamide => Acrylic acid. Acrylic acid + Ammonia <=> Acrylamide + H2O (R05551, EC 3.5.1.4). Catalysed by amidase: TOL5_18770, gatA_2 (TOL5_26720).
Styrene-cis-2,3-dihydrodiol => 3-Vinylcatechol. Styrene-cis-2,3-dihydrodiol + NAD+ <=> 3-Vinylcatechol + NADH + H+ (R05354, EC 1.3.1.19). Catalysed by cis-1,2-dihydrobenzene-1,2-diol/chlorobenzene dihydrodiol dehydrogenase: todD (TOL5_40020).
2-Phenylacetamide => Phenylacetic acid. 2-Phenylacetamide + H2O <=> Phenylacetic acid + Ammonia (R02540, EC 3.5.1.4). Catalysed by amidase: TOL5_18770, gatA_2.
